Steroid hormone biosynthesis in an organism or community that the file does not name
Subsystem of Automatically generated model for Zebrafish-Muscle-dko - Zebrafish-Muscle-dko (SimonLammmm/ad-pd-retinoid), a genome-scale metabolic model of an organism or community that the file does not name. It holds 17 reactions.
The model file names no subsystems; reactions are grouped by the subsystem or pathway that their identifiers have in BiGG, VMH, KEGG or MetaCyc, so a group may be only a fragment of its pathway.

1. Estradiol-17beta:NAD+ 17-oxidoreductase [endoplasmic reticulum membrane], EC 1.1.1.62
   NAD+ + Estradiol c ⇌ NADH + H+ + Estrone c  (cytoplasm)

2. [endoplasmic reticulum membrane], EC 1.14.14.1
   NADH + O2 + H+ + Estrone c → H2O + NAD+ + 2-Hydroxyestrone  (cytoplasm)

3. [endoplasmic reticulum membrane], EC 1.14.14.1
   NADPH + O2 + H+ + Estrone c ⇌ H2O + NADP+ + 2-Hydroxyestrone  (cytoplasm)

4. [endoplasmic reticulum membrane], EC 1.14.14.1
   NADPH + O2 + H+ + Estrone c → H2O + NADP+ + 16alpha-Hydroxyestrone  (cytoplasm)

5. Estriol:NAD+ 17-oxidoreductase [endoplasmic reticulum membrane], EC 1.1.1.62
   NAD+ + Estriol c ⇌ NADH + H+ + 16alpha-Hydroxyestrone  (cytoplasm)

6. Estradiol-17beta:NAD+ 17-oxidoreductase [mitochondrial inner membrane], EC 1.1.1.62
   NAD+ + Estradiol c ⇌ NADH + H+ + Estrone c  (mitochondrial matrix)

7. Estradiol-17beta:NADP+ 17-oxidoreductase [mitochondrial inner membrane], EC 1.1.1.62
   NADP+ + Estradiol c ⇌ NADPH + H+ + Estrone c  (mitochondrial matrix)

8. Cortisol:NAD+ 11-oxidoreductase [endoplasmic reticulum membrane], EC 1.1.1.146
   NAD+ [cytoplasm] + Crtsl c [membrane] → NADH [cytoplasm] + H+ [cytoplasm] + Cortsn r [membrane]

9. Cortisol:NADP+ 11-oxidoreductase [endoplasmic reticulum membrane], EC 1.1.1.146
   NADP+ [cytoplasm] + Crtsl c [membrane] ⇌ NADPH [cytoplasm] + H+ [cytoplasm] + Cortsn r [membrane]

10. [endoplasmic reticulum membrane], EC 1.14.14.1
   NADH + O2 + H+ + Estradiol c → H2O + NAD+ + 2-OH-Estradiol  (cytoplasm)

11. [endoplasmic reticulum membrane], EC 1.14.14.1
   NADPH + O2 + H+ + Estradiol c ⇌ H2O + NADP+ + 2-OH-Estradiol  (cytoplasm)

12. [endoplasmic reticulum membrane], EC 1.14.14.1
   NADH + O2 + H+ + Estradiol c ⇌ H2O + NAD+ + 2-OH-Estradiol  (endoplasmic reticulum lumen)

13. [endoplasmic reticulum membrane], EC 1.14.14.1
   NADPH + O2 + H+ + Estradiol c ⇌ H2O + NADP+ + Estriol c  (cytoplasm)

14. Estriol:NADP+ 17-oxidoreductase [endoplasmic reticulum membrane], EC 1.1.1.62
   NADP+ + Estriol c → NADPH + H+ + 16alpha-Hydroxyestrone  (cytoplasm)

15. [endoplasmic reticulum membrane], EC 1.14.14.1
   NADPH + O2 + H+ + Estradiol c → H2O + NADP+ + 2-OH-Estradiol  (endoplasmic reticulum lumen)

16. Estriol:NAD+ 17-oxidoreductase [mitochondrial inner membrane], EC 1.1.1.62
   NAD+ + Estriol c ⇌ NADH + H+ + 16alpha-Hydroxyestrone  (mitochondrial matrix)

17. Estriol:NADP+ 17-oxidoreductase [mitochondrial inner membrane], EC 1.1.1.62
   NADP+ + Estriol c → NADPH + H+ + 16alpha-Hydroxyestrone  (mitochondrial matrix)